P. fluorescens SBW25 genome-scale model (Fxe/biomodels): Gluconeogenesis
Organism: an organism or community that the file does not name
14 reactions.

1. putative acetyl-CoA synthetase__acetyl-CoA synthetase__acetyl-coenzyme A synthetase__acetyl-coenzyme A synthetase, EC 6.2.1.1
   acetate + ATP + CoA → acetyl-CoA + AMP + diphosphate  (cytoplasm)

2. dihydrolipoyllysine-residue acetyltransferase component of pyruvate dehydrogenase complex, EC 2.3.1.12
   acetyl-CoA + lipoate acetyltransferase N6-(dihydrolipoyl)lysine ⇌ CoA + lipoate acetyltransferase N6-(S-acetyldihydrolipoyl)lysine  (cytoplasm)

3. putative acetyl-CoA synthetase__acetyl-CoA synthetase, EC 6.2.1.13
   acetate + ATP + CoA → acetyl-CoA + ADP + phosphate  (cytoplasm)

4. putative aldehyde dehydrogenase, EC 1.2.1.3
   D-glyceraldehyde-3-phosphate + H2O + NAD+ ⇌ 3-phosphoglycerate + H+ + NADH  (cytoplasm)

5. phosphoglycerate kinase, EC 2.7.2.3
   3-phosphoglycerate + ATP ⇌ 1,3-diphosphateglycerate + ADP  (cytoplasm)

6. glyceraldehyde 3-phosphate dehydrogenase _glyceraldehyde-3-phosphate dehydrogenase, EC 1.2.1.12
   D-glyceraldehyde-3-phosphate + NAD+ + phosphate ⇌ 1,3-diphosphateglycerate + H+ + NADH  (cytoplasm)

7. 2,3-bisphosphoglycerate-independent phosphoglycerate mutase, EC 5.4.2.1
   3-phosphoglycerate ⇌ 2-phosphoglycerate  (cytoplasm)

8. enolase enolase, EC 4.2.1.11
   2-phosphoglycerate ⇌ H2O + phosphoenolpyruvate  (cytoplasm)

9. pyruvate kinase__pyruvate kinase, EC 2.7.1.40
   ADP + phosphoenolpyruvate → ATP + pyruvate  (cytoplasm)

10. Pyruvate dehydrogenase complex _Pyruvate dehydrogenase complex 2
   CoA + NAD+ + pyruvate → acetyl-CoA + CO2 + H+ + NADH  (cytoplasm)

11. pyruvate dehydrogenase E1 component__pyruvate dehydrogenase E1 component__pyruvate dehydrogenase E1 component, EC 1.2.4.1
   lipoate acetyltransferase N6-(lipoyl)lysine + pyruvate → CO2 + lipoate acetyltransferase N6-(S-acetyldihydrolipoyl)lysine  (cytoplasm)

12. triosephosphate isomerase, EC 5.3.1.1
   D-glyceraldehyde-3-phosphate ⇌ dihydroxy-acetone-phosphate  (cytoplasm)

13. dihydrolipoamide dehydrogenase__dihydrolipoyl dehydrogenase, EC 1.8.1.4
   lipoate acetyltransferase N6-(dihydrolipoyl)lysine + NAD+ ⇌ H+ + lipoate acetyltransferase N6-(lipoyl)lysine + NADH  (cytoplasm)

14. phosphoenolpyruvate carboxykinase [ATP], EC 4.1.1.49
   ATP + oxaloacetate → ADP + CO2 + phosphoenolpyruvate  (cytoplasm)